Oribacterium_2 (cgj-tang/MAMBO_MCMC_run), a genome-scale metabolic model of an organism or community that the file does not name: subsystems with one or two reactions
The model file names no subsystems; reactions are grouped by the subsystem or pathway that their identifiers have in BiGG, VMH, KEGG or MetaCyc, so a group may be only a fragment of its pathway.

- ATP + Acetate + H+ <=> ADP + Acetylphosphate in the cytosol_0. ATP:acetate phosphotransferase (EC 2.7.2.1, 2.7.2.15), encoded by kb|g.2629.peg.614.
- Phosphate + Acetyl-CoA + H+ <=> CoA + Acetylphosphate in the cytosol_0. Acetyl-CoA:orthophosphate acetyltransferase (EC 2.3.1.8), encoded by kb|g.2629.peg.474.
Subsystem: Taurine and hypotaurine metabolism

- ATP + H+ + Lipoate <=> PPi + Lipoyl-AMP in the cytosol_0. ATP:lipoate adenylyltransferase (EC 2.7.7.63), encoded by (kb|g.2629.peg.577) or (kb|g.2629.peg.677).
Subsystem: Lipoic acid metabolism

- Pyruvate + H+ + Glyceraldehyde3-phosphate => CO2 + 1-deoxy-D-xylulose5-phosphate in the cytosol_0. 1-Deoxy-D-xylulose-5-phosphate pyruvate-lyase (carboxylating) (EC 2.2.1.7), encoded by (kb|g.2629.peg.2227) or (kb|g.2629.peg.2080).
- ATP + Thiamin <=> AMP + TPP in the cytosol_0. ATP:thiamin pyrophosphotransferase (EC 2.7.6.2), encoded by kb|g.2629.peg.2243.
Subsystem: Thiamine metabolism

- Arsenite [cytosol_0] <=> Arsenite [extracellular_0]. arsenite transporter via uniport, encoded by kb|g.2629.peg.1210.
Subsystem: arsenic detoxification (mammals)

- S-Ribosylhomocysteine => Homocysteine + 4-5-dihydroxy-2-3-pentanedione in the cytosol_0. S-(5-deoxy-D-ribos-5-yl)-L-homocysteine homocysteine-lyase (EC 4.4.1.21), encoded by kb|g.2629.peg.782.
Subsystem: S-adenosyl-L-methionine cycle I

- 2 O2- => O2 + H2O2 in the cytosol_0. Superoxide:superoxide oxidoreductase (EC 1.15.1.1), encoded by kb|g.2629.peg.1526.
Subsystem: superoxide radicals degradation

- ATP + L-Glutamate + Tetrahydrofolate => ADP + Phosphate + H+ + THF-L-glutamate in the cytosol_0. Tetrahydrofolate:L-glutamate gamma-ligase (ADP-forming) (EC 6.3.2.17), encoded by (kb|g.2629.peg.427) and (kb|g.2629.peg.427).
- ATP + L-Glutamate + Dihydropteroate => ADP + Phosphate + H+ + Dihydrofolate in the cytosol_0. 7,8-dihydropteroate:L-glutamate ligase (ADP-forming) (EC 6.3.2.12, 6.3.2.17), encoded by (kb|g.2629.peg.427) and (kb|g.2629.peg.427).
Subsystem: Folate biosynthesis

- H2O + ATP + Selenide <=> Phosphate + AMP + 2 H+ + Selenophosphate in the cytosol_0. ATP:selenide, water phosphotransferase (EC 2.7.9.3), encoded by kb|g.2629.peg.459.
Subsystem: Selenocompound metabolism

- L-Alanine <=> D-Alanine in the cytosol_0. L-Alanine racemase (EC 5.1.1.1), encoded by kb|g.2629.peg.1719.
- ATP + 2 D-Alanine => ADP + Phosphate + H+ + Ala-Ala in the cytosol_0. D-AlanineD-Alanine ligase (ADP-forming) (EC 6.3.2.4), encoded by kb|g.2629.peg.2074.
Subsystem: D-Alanine metabolism

- H2O + D-Glycero-D-manno-heptose1-7-bisphosphate => Phosphate + H+ + D-Glycero-D-manno-heptose1-phosphate in the cytosol_0. D-glycero-D-manno-heptose 1,7-bisphosphate phosphatase (EC 3.1.3.82), encoded by kb|g.2629.peg.1947.
- Sedoheptulose7-phosphate <=> D-Glycero-D-manno-heptose7-phosphate in the cytosol_0. sedoheptulose 7-phosphate isomerase (EC 5.3.1.28), encoded by kb|g.2629.peg.1396.
Subsystem: Lipopolysaccharide biosynthesis

- NAD + CoA + Acetaldehyde <=> NADH + Acetyl-CoA + H+ in the cytosol_0. acetaldehyde:NAD+ oxidoreductase (CoA-acetylating) (EC 1.2.1.10), encoded by kb|g.2629.peg.1422.
- 2-Oxoglutarate + L-Phenylalanine <=> L-Glutamate + Phenylpyruvate in the cytosol_0. L-Phenylalanine:2-oxoglutarate aminotransferase (EC 2.6.1.1, 2.6.1.5, 2.6.1.57), encoded by kb|g.2629.peg.1046.
Subsystem: Phenylalanine metabolism

- NAD + Glycerol <=> NADH + H+ + D-Glyceraldehyde in the cytosol_0. Glycerol:NAD+ oxidoreductase (EC 1.1.1.-, 1.1.1.1, 1.1.1.21), encoded by kb|g.2629.peg.1422.
- ATP + Glycerol <=> ADP + Glycerol-3-phosphate in the cytosol_0. ATP:glycerol 3-phosphotransferase (EC 2.7.1.30), encoded by kb|g.2629.peg.338.
Subsystem: Glycerolipid metabolism

- ATP + CoA + H+ + Acetoacetate => PPi + AMP + Acetoacetyl-CoA in the cytosol_0. Acetoacetate:CoA ligase (AMP-forming) (EC 6.2.1.16), encoded by ((kb|g.2629.peg.1821) or (kb|g.2629.peg.1115) or (kb|g.2629.peg.451)) and unknown gene.
Subsystem: Butanoate metabolism

- Isopentenyldiphosphate + Geranylgeranyl diphosphate => PPi + pendp in the cytosol_0. GGTT (EC 2.5.1.81), encoded by kb|g.2629.peg.2338.
Subsystem: ophiobolin F biosynthesis

- H2O + Isochorismate => Pyruvate + 2,3-Dihydroxy-2,3-dihydrobenzoate in the cytosol_0. Isochorismate pyruvate-hydrolase (EC 3.3.2.1), encoded by kb|g.2629.peg.2026.
Subsystem: Biosynthesis of siderophore group nonribosomal peptides

- H2O + Cys-Gly <=> Glycine + L-Cysteine in the cytosol_0. membrane alanyl aminopeptidase (EC 3.4.11.1, 3.4.11.2, 3.4.11.23), encoded by (kb|g.2629.peg.2312) or (kb|g.2629.peg.439).
- L-Glutamate + Cys-Gly => H2O + GSH in the cytosol_0. glutathione hydralase (periplasmic) (EC 2.3.2.2, 3.4.19.13), encoded by unknown gene.
Subsystem: Glutathione metabolism

- Glycerol-3-phosphate + strcoa => CoA + 1-octadecanoyl-sn-glycerol 3-phosphate in the cytosol_0. stearoyl-glycerol-3-phosphate O-acyltransferase (EC 2.3.1.15), encoded by (kb|g.2629.peg.961) and (kb|g.2629.peg.587).
Subsystem: superpathway of phospholipid biosynthesis I (bacteria)

- D-fructose-6-phosphate + Glyceraldehyde3-phosphate <=> D-Xylulose5-phosphate + D-Erythrose4-phosphate in the cytosol_0. D-Fructose 6-phosphate:D-glyceraldehyde-3-phosphate glycolaldehyde (EC 2.2.1.1), encoded by kb|g.2629.peg.49.
- Sedoheptulose 1,7-bisphosphate <=> Glycerone-phosphate + D-Erythrose4-phosphate in the cytosol_0. Sedoheptulose 1,7-bisphosphate D-glyceraldehyde-3-phosphate-lyase (EC 4.1.2.-, 4.1.2.13), encoded by (kb|g.2629.peg.138) or (kb|g.2629.peg.704).
Subsystem: Carbon fixation in photosynthetic organisms

- Phosphoenolpyruvate + Glycerone <=> Pyruvate + Glycerone-phosphate in the cytosol_0. Phosphoenolpyruvate:glycerone phosphotransferase (EC 2.7.1.121), encoded by (kb|g.2629.peg.1323) or (kb|g.2629.peg.1553).
Subsystem: glycerol degradation V

- ADP [cytosol_0] + Phosphate [cytosol_0] + 4 H+ [extracellular_0] <=> H2O [cytosol_0] + ATP [cytosol_0] + 3 H+ [cytosol_0]. ATP synthase (four protons for one ATP) (EC 3.6.3.14, 7.1.2.2), encoded by ((kb|g.2629.peg.332) or (kb|g.2629.peg.1108)) and (kb|g.2629.peg.290) and ((kb|g.2629.peg.491) or (kb|g.2629.peg.1538)) and unknown gene and ((kb|g.2629.peg.173) or (kb|g.2629.peg.1095)) and ((kb|g.2629.peg.93) or (kb|g.2629.peg.1183)) and ((kb|g.2629.peg.127) or (kb|g.2629.peg.1359)) and ((kb|g.2629.peg.1278) or (kb|g.2629.peg.568)) and ((kb|g.2629.peg.1467) or (kb|g.2629.peg.339)).
Subsystem: ATP biosynthesis

- ATP + Sedoheptulose7-phosphate <=> ADP + Sedoheptulose 1,7-bisphosphate in the cytosol_0. ATP:Sedoheptulose 7-phosphate 1-phosphotransferase (EC 2.7.1.11), encoded by (kb|g.2629.peg.2032) or (kb|g.2629.peg.1937) or (kb|g.2629.peg.1389).
Subsystem: sedoheptulose bisphosphate bypass

- L-Lysine + H+ => CO2 + Cadaverine in the cytosol_0. L-Lysine carboxy-lyase (EC 4.1.1.18), encoded by kb|g.2629.peg.397.
- 2-Oxo-6-aminocaproate => H2O + H+ + delta1-Piperideine-2-carboxylate in the cytosol_0. 6-Amino-2-oxohexanoate cyclation, encoded by unknown gene.
Subsystem: Lysine degradation

- ATP + CoA + H+ + ocdca => PPi + AMP + strcoa in the cytosol_0. fatty-acid--CoA ligase (octadecanoate) (EC 6.2.1.3), encoded by (kb|g.2629.peg.1821) or (kb|g.2629.peg.1115) or (kb|g.2629.peg.451).
- ATP + CoA + H+ + Myristic acid => PPi + AMP + Myristoyl-CoA in the cytosol_0. fatty-acid--CoA ligase (tetradecanoate) (EC 6.2.1.3), encoded by (kb|g.2629.peg.1821) or (kb|g.2629.peg.1115) or (kb|g.2629.peg.451).
Subsystem: long-chain fatty acid activation

- NAD + CoA + 3-Oxopropanoate <=> NADH + CO2 + Acetyl-CoA in the cytosol_0. 3-Oxopropanoate:NAD+ oxidoreductase (decarboxylating, (EC 1.2.1.18, 1.2.1.27), encoded by kb|g.2629.peg.2356.
Subsystem: beta-Alanine metabolism

- L-Malate <=> H2O + Fumarate in the cytosol_0. (S)-Malate hydro-lyase (EC 4.2.1.2), encoded by kb|g.2629.peg.569.
Subsystem: Citrate cycle (TCA cycle)

- Pyruvate + L-Aspartate4-semialdehyde => 2 H2O + H+ + Dihydrodipicolinate in the cytosol_0. L-Aspartate-4-semialdehyde hydro-lyase (adding pyruvate and (EC 4.2.1.52), encoded by kb|g.2629.peg.1514.
Subsystem: L-lysine biosynthesis I

- PPi + Biotinyl-5-AMP => ATP + H+ + BIOT in the cytosol_0. Biotin:CoA ligase (AMP-forming) (EC 6.2.1.11, 6.3.4.10, 6.3.4.11), encoded by kb|g.2629.peg.1194.
Subsystem: Biotin metabolism

- S-Dihydroorotate + Ubiquinone-8 => Orotate + Ubiquinol-8 in the cytosol_0. dihydoorotic acid dehydrogenase (quinone8) (EC 1.3.3.1, 1.3.5.2), encoded by (kb|g.2629.peg.2095) and (kb|g.2629.peg.2387).
Subsystem: superpathway of histidine, purine, and pyrimidine biosynthesis

- Succinate + Ubiquinone-8 <=> Fumarate + Ubiquinol-8 in the cytosol_0. succinate dehydrogenase (irreversible) (EC 1.3.5.1, 1.3.99.1), encoded by unknown genes and (kb|g.2629.peg.886).
Subsystem: aerobic respiration I (cytochrome c)

- H2O + Choline sulfate => Sulfate + H+ + Choline in the cytosol_0. Choline sulfate sulfohydrolase (EC 3.1.6.6), encoded by kb|g.2629.peg.2128.
Subsystem: choline-O-sulfate degradation

- Fumarate + FADH2 => FAD + Succinate in the cytosol_0. Succinate:(acceptor) oxidoreductase (EC 1.3.99.1), encoded by kb|g.2629.peg.886.
Subsystem: Carbon fixation pathways in prokaryotes

- H2O + PPi => 2 Phosphate + 2 H+ in the cytosol_0. Pyrophosphate phosphohydrolase (EC 3.6.1.1), encoded by kb|g.2629.peg.1119.
Subsystem: (aminomethyl)phosphonate degradation

- 2 H+ + Carbamate <=> CO2 + NH3 in the cytosol_0. carbamate hydro-lyase (EC 3.5.1.110, 4.2.1.104), encoded by unknown gene.
Subsystem: Nitrogen metabolism

- H+ + L-2-Amino-acetoacetate => CO2 + Aminoacetone in the cytosol_0. L-2-amino-3-oxobutanoate decarboxylation (spontaneous), encoded by unknown gene.
Subsystem: aminopropanol phosphate biosynthesis II

- 2-Aminoadipate 6-semialdehyde => H2O + H+ + delta1-Piperideine-6-L-carboxylate in the cytosol_0. 2-Aminoadipate 6-semialdehyde (EC 1.4.1.18), encoded by unknown gene.
Subsystem: Tropane, piperidine and pyridine alkaloid biosynthesis

- NADP + 2 PPi + Supraene => NADPH + H+ + 2 Farnesyldiphosphate in the cytosol_0. Squalene synthase (EC 2.5.1.21), encoded by unknown gene.
Subsystem: superpathway of ergosterol biosynthesis I

- ATP + Riboflavin => ADP + FMN in the cytosol_0. ATP:riboflavin 5'-phosphotransferase (EC 2.7.1.26), encoded by unknown gene.
- ATP + FMN => PPi + FAD in the cytosol_0. ATP:FMN adenylyltransferase (EC 2.7.7.2), encoded by unknown gene.
Subsystem: Riboflavin metabolism

- UDP-N-acetyl-D-mannosamine + Undecaprenyl diphospho N-acetyl-glucosamine => UDP + N-Acetyl-beta-D-mannosaminyl-1,4-N-acetyl-D- glucosaminyldiphosphoundecaprenol in the cytosol_0. UDP-N-acetyl-D-mannosamine:N-acetyl-beta-D- (EC 2.4.1.187), encoded by unknown gene.
Subsystem: poly(ribitol phosphate) wall teichoic acid biosynthesis I (B. subtilis)

- NAD + CoA + 3MOP => NADH + CO2 + 2-Methylbutyryl-CoA in the cytosol_0. (S)-3-methyl-2-oxopentanoate:NAD+ 2-oxidoreductase (EC 1.2.1.-, 1.2.1.25), encoded by unknown gene.
Subsystem: L-isoleucine degradation I

- UDP-N-acetylglucosamine + Undecaprenylphosphate => UMP + Undecaprenyl diphospho N-acetyl-glucosamine in the cytosol_0. UDP-N-acetylglucosamine:undecaprenylphosphate N-acetylglucosamine -1-phosphate transferase (EC 2.7.8.33), encoded by unknown gene.
Subsystem: enterobacterial common antigen biosynthesis

- UDP + Trehalose 6-phosphate => UDP-glucose + D-glucose-6-phosphate in the cytosol_0. UDPglucose:D-glucose-6-phosphate 1-alpha-D-glucosyltransferase (EC 2.4.1.15), encoded by unknown gene.
Subsystem: trehalose biosynthesis I

- H+ + 1-4-Dihydroxy-2-naphthoate + Farnesylfarnesylgeraniol => CO2 + PPi + 2-Demethylmenaquinol 8 in the cytosol_0. 1,4-dihydroxy-2-naphthoate octaprenyltransferase (EC 2.5.1.74), encoded by unknown gene.
Subsystem: superpathway of chorismate metabolism

- Lanosterol => Squalene 2,3-oxide in the cytosol_0. (S)-2,3-Epoxysqualene mutase (cyclizing, lanosterol-forming) (EC 5.4.99.7), encoded by unknown gene.
- H2O + NADP + Squalene 2,3-oxide => NADPH + O2 + H+ + Supraene in the cytosol_0. Squalene,hydrogen-donor:oxygen oxidoreductase (2,3-epoxidizing) (EC 1.14.13.132, 1.14.99.7), encoded by unknown gene.
Subsystem: Steroid biosynthesis

- NAD + CoA + 4MOP => NADH + CO2 + Isovaleryl-CoA in the cytosol_0. 4-Methyl-2-oxopentanoate:NAD+ oxidoreductase (EC 1.2.1.25), encoded by unknown gene.
Subsystem: L-leucine degradation I